One subsystem of Path2Models BMID000000142601, a genome-scale metabolic model of Burkholderia pseudomallei BPC006: 10 reactions and 15 genes.
The model assigns no subsystems; reactions are grouped by the KEGG pathway of their KEGG reaction, so a group may be only a fragment of its pathway. Arrows are two-way because the pipeline did not curate directions.

1. 4-aminobutanal:NAD+ 1-oxidoreductase, EC 1.2.1.-, 1.2.1.19, 1.2.1.3
   H2O + 4-ammoniobutanal + NAD(+) <-> 2 H(+) + NADH(2-) + 4-aminobutanoate  (intracellular)
   Genes: BPC006_I1073 or BPC006_II1964
   KEGG R02549

2. 3-Oxopropanoate:NAD+ oxidoreductase (decarboxylating, CoA-acetylating), EC 1.2.1.-, 1.2.1.18, 1.2.1.27
   CoA + 3-oxopropanoate + NAD(+) <-> NADH(2-) + CO(2) + acetyl-CoA(4-)  (intracellular)
   Genes: BPC006_I4104 or BPC006_II0875 or BPC006_II1044
   KEGG R00705

3. 3-Oxopropanoate:NADP+ oxidoreductase (decarboxylating, CoA-acetylating), EC 1.2.1.-, 1.2.1.18
   CO(2) + acetyl-CoA(4-) + NADPH <-> CoA + 3-oxopropanoate + NADP(+)  (intracellular)
   Genes: BPC006_I4104 or BPC006_II0875 or BPC006_II1044
   KEGG R00706

4. L-Alanine:3-oxopropanoate aminotransferase, EC 2.6.1.18
   3-oxopropanoate + L-alanine zwitterion <-> beta-alanine zwitterion + pyruvate  (intracellular)
   Genes: BPC006_I3144 or BPC006_II1043 or BPC006_II0378
   KEGG R00907

5. beta-alanine:2-oxoglutarate aminotransferase, EC 2.6.1.19, 2.6.1.55
   3-oxopropanoate + L-glutamate <-> beta-alanine zwitterion + 2-oxoglutarate  (intracellular)
   Genes: BPC006_II0378 or BPC006_I3144 or BPC006_II1043
   KEGG R00908

6. (R)-Pantoate:beta-alanine ligase (AMP-forming), EC 6.3.2.1
   H(+) + diphosphate(3-) + AMP + (R)-pantothenate <-> beta-alanine zwitterion + ATP + (R)-pantoate  (intracellular)
   Genes: BPC006_I1040
   KEGG R02473

7. L-aspartate 1-carboxy-lyase (beta-alanine-forming), EC 4.1.1.11, 4.1.1.15
   H(+) + L-aspartate(1-) <-> CO(2) + beta-alanine zwitterion  (intracellular)
   Genes: BPC006_I1039
   KEGG R00489

8. 3-aminopropanal:NAD+ oxidoreductase, EC 1.2.1.-, 1.2.1.19, 1.2.1.3, 1.2.1.5, 1.2.1.8
   H2O + 3-ammoniopropanal + NAD(+) <-> 2 H(+) + NADH(2-) + beta-alanine zwitterion  (intracellular)
   Genes: BPC006_I1073 or BPC006_II1964
   KEGG R00904

9. S-adenosylmethioninamine:spermidine 3-aminopropyltransferase, EC 2.5.1.16, 2.5.1.22
   H(+) + 5'-S-methyl-5'-thioadenosine + spermine(4+) <-> spermidine(3+) + S-adenosylmethioninaminium  (intracellular)
   Genes: BPC006_I3517 or BPC006_II1538
   KEGG R02869

10. 3-Hydroxypropionyl-CoA hydro-lyase, EC 4.2.1.116, 4.2.1.17
   H2O + acryloyl-CoA(4-) <-> 3-hydroxypropanoyl-CoA(4-)  (intracellular)
   Genes: BPC006_I0072 or BPC006_I0425 or BPC006_I3625
   KEGG R03045

Genes: BPC006_I1073, BPC006_II1964, BPC006_I3517, BPC006_II1538, BPC006_I0072, BPC006_I0425, BPC006_I3625, BPC006_I4104, BPC006_II0875, BPC006_II1044, BPC006_I3144, BPC006_II1043, BPC006_II0378, BPC006_I1040, BPC006_I1039

Subsystem: beta-Alanine metabolism